Cardiolipin Biosynthesis CL(i-13:0/i-20:0/a-17:0/a-13:0) (SMP0059558, PW060497)

Organism: Homo sapiens
Category: Disease

Summary:
Cardiolipin (CL) is an important component of the inner mitochondrial membrane where it constitutes about 20% of the total lipid composition. It is essential for the optimal function of numerous enzymes that are involved in mitochondrial energy metabolism. (Wikipedia) Cardiolipin biosynthesis occurs mainly in the mitochondria, but there also exists an alternative synthesis route for CDP-diacylglycerol that takes place in the endoplasmic reticulum. This second route may supplement this pathway. All membrane-localized enzymes are coloured dark green in the image. First, dihydroxyacetone phosphate (or glycerone phosphate) from glycolysis is used by the cytosolic enzyme glycerol-3-phosphate dehydrogenase [NAD(+)] to synthesize sn-glycerol 3-phosphate. Second, the mitochondrial outer membrane enzyme glycerol-3-phosphate acyltransferase esterifies an acyl-group to the sn-1 position of sn-glycerol 3-phosphate to form 1-acyl-sn-glycerol 3-phosphate (lysophosphatidic acid or LPA). Third, the enzyme 1-acyl-sn-glycerol-3-phosphate acyltransferase converts LPA into phosphatidic acid (PA or 1,2-diacyl-sn-glycerol 3-phosphate) by esterifying an acyl-group to the sn-2 position of the glycerol backbone. PA is then transferred to the inner mitochondrial membrane to continue cardiolipin synthesis. Fourth, magnesium-dependent phosphatidate cytidylyltransferase catalyzes the conversion of PA into CDP-diacylglycerol. Fifth, CDP-diacylglycerol--glycerol-3-phosphate 3-phosphatidyltransferase synthesizes phosphatidylglycerophosphate (PGP). Sixth, phosphatidylglycerophosphatase and protein-tyrosine phosphatase dephosphorylates PGP to form phosphatidylglycerol (PG). Last, cardiolipin synthase catalyzes the synthesis of cardiolipin by transferring a phosphatidyl group from a second CDP-diacylglycerol to PG. It requires a divalent metal cation cofactor. Newly synthesized cardiolipins undergo remodeling, a process carried out by the enzyme tafazzin. A mutated tafazzin gene disrupts this post-synthetic remodeling and causes Barth syndrome (BTHS), an X-linked human disease (PMID: 16973164). BTHS patients seem to lack acyl specificity and consequently, many potential cardiolipin species can exist (PMID: 16226238).

Steps:
1. NADH + Dihydroxyacetone phosphate + Hydrogen Ion => NAD + Glycerol 3-phosphate; enzyme: Glycerol-3-phosphate dehydrogenase [NAD(+)], cytoplasmic (GPD1)
2. Isotridecanoyl-CoA + Glycerol 3-phosphate => Coenzyme A + LPA(i-13:0/0:0); enzyme: Glycerol-3-phosphate acyltransferase 1, mitochondrial (GPAM)
3. LPA(i-13:0/0:0) + Isoeicosanoyl-CoA => Coenzyme A + PA(i-13:0/i-20:0); enzyme: 1-acyl-sn-glycerol-3-phosphate acyltransferase epsilon (AGPAT5)
4. Cytidine triphosphate + PA(i-13:0/i-20:0) => CDP-DG(i-13:0/i-20:0) + Pyrophosphate; enzyme: Phosphatidate cytidylyltransferase 2 (CDS2); EC 2.7.7.41
5. CDP-DG(i-13:0/i-20:0) + Glycerol 3-phosphate => Cytidine monophosphate + PGP(i-13:0/i-20:0); enzyme: CDP-diacylglycerol--glycerol-3-phosphate 3-phosphatidyltransferase, mitochondrial (PGS1); EC 2.7.8.5
6. Water + PGP(i-13:0/i-20:0) => PG(i-13:0/i-20:0) + Phosphate; enzyme: Phosphatidylglycerophosphatase and protein-tyrosine phosphatase 1 (PTPMT1)
7. PG(i-13:0/i-20:0) + CDP-DG(a-17:0/a-13:0) => Cytidine monophosphate + CL(i-13:0/i-20:0/a-17:0/a-13:0); enzyme: Cardiolipin synthase (CRLS1)

Linked pathways:
Glycolysis via Dihydroxyacetone phosphate

Proteins:
Phosphatidate cytidylyltransferase 2 (CDS2, O95674); Cardiolipin synthase (CRLS1, Q9UJA2); CDP-diacylglycerol--glycerol-3-phosphate 3-phosphatidyltransferase, mitochondrial (PGS1, Q32NB8); Glycerol-3-phosphate acyltransferase 1, mitochondrial (GPAM, Q9HCL2); Glycerol-3-phosphate dehydrogenase [NAD(+)], cytoplasmic (GPD1, P21695); Phosphatidylglycerophosphatase and protein-tyrosine phosphatase 1 (PTPMT1, Q8WUK0); 1-acyl-sn-glycerol-3-phosphate acyltransferase epsilon (AGPAT5, Q9NUQ2)

Metabolites:
CDP-DG(a-17:0/a-13:0); CDP-DG(i-13:0/i-20:0); CL(i-13:0/i-20:0/a-17:0/a-13:0); Coenzyme A; Cytidine monophosphate; Cytidine triphosphate; Dihydroxyacetone phosphate; Glycerol 3-phosphate; Hydrogen Ion; Isoeicosanoyl-CoA; Isotridecanoyl-CoA; LPA(i-13:0/0:0); NAD; NADH; PA(i-13:0/i-20:0); PG(i-13:0/i-20:0); PGP(i-13:0/i-20:0); Phosphate; Pyrophosphate; Water

References:
PMID 16678169, PMID 21173190, PMID 22409430, PMID 18238778, PMID 16460752, PMID 24549054, PMID 7772607, PMID 14702039, PMID 17974005